AGORA2 Bifidobacterium bifidum S17: Citric acid cycle
Organism: Bifidobacterium bifidum S17
18 reactions and 8 genes.

reaction | equation | compartment | EC | gene rule | PMID
aconitase (half-reaction A, Citrate hydro-lyase) | Citrate ⇌ cis-Aconitate + Water | cytosol | 4.2.1.3 | 883062.8.peg.677 | -
aconitase (half-reaction B, Isocitrate hydro-lyase) | cis-Aconitate + Water ⇌ Isocitrate | cytosol | 4.2.1.3 | 883062.8.peg.677 | -
Isocitrate Dehydrogenase (NADP) | Isocitrate + Nicotinamide adenine dinucleotide phosphate → 2-Oxoglutarate + Carbon dioxide + Nicotinamide adenine dinucleotide phosphate - reduced | cytosol | 1.1.1.42 | 883062.5.1052_7.peg | -
2-oxoglutarate dehydrogenase | 2-Oxoglutarate + proton + Thiamine diphosphate → 3-Carboxy-1-hydroxypropyl-ThPP + Carbon dioxide | cytosol | 1.2.4.2 | 883062.5.745_13.peg | -
3-Carboxy-1-hydroxypropyl-ThPP:lipoamide | 3-Carboxy-1-hydroxypropyl-ThPP + lipoamide ⇌ S-Succinyldihydrolipoamide + Thiamine diphosphate | cytosol | 1.2.4.2 | 883062.5.745_13.peg | -
Oxaloacetate synthase, reversible | Citrate + Coenzyme A + proton ⇌ Acetyl-CoA + Water + Oxaloacetate | cytosol | 2.3.3.1, 2.3.3.3, 4.1.3.7 | 883062.5.1381.peg | -
Malate Dehydrogenase | L-malate + Nicotinamide adenine dinucleotide ⇌ proton + Nicotinamide adenine dinucleotide - reduced + Oxaloacetate | cytosol | 1.1.1.299, 1.1.1.37 | - | -
phosphoenolpyruvate carboxykinase | ATP + Oxaloacetate → ADP + Carbon dioxide + Phosphoenolpyruvate | cytosol | 4.1.1.49 | - | -
succinate dehyrdogenase | Flavin adenine dinucleotide reduced + Ubiquinone-8 ⇌ Flavin adenine dinucleotide oxidized + Ubiquinol-8 | cytosol | 1.3.99.1 | 883062.8.peg.1231 and 883062.8.peg.1226 | -
fumarate reductase | Fumarate + Menaquinol 8 → Menaquinone 8 + Succinate | cytosol | 1.3.99.1 | - | -
succinate dehydrogenase (irreversible) (menaquinone8) | Menaquinone 8 + Succinate → Fumarate + Menaquinol 8 | cytosol | - | 883062.8.peg.1226 and 883062.8.peg.1231 | -
fumarate reductase | 2-Demethylmenaquinol 8 + Fumarate → 2-Demethylmenaquinone 8 + Succinate | cytosol | 1.3.99.1 | - | -
succinate dehydrogenase | Flavin adenine dinucleotide oxidized + Succinate ⇌ Flavin adenine dinucleotide reduced + Fumarate | cytosol | 1.3.5.2 | 883062.8.peg.1231 and 883062.8.peg.1226 | -
fumarate reductase | Fumarate + Ubiquinol-8 → Ubiquinone-8 + Succinate | cytosol | 1.3.99.1 | - | -
succinate dehydrogenase (irreversible) | Ubiquinone-8 + Succinate → Fumarate + Ubiquinol-8 | cytosol | 1.3.5.2 | - | -
Fumarase | Fumarate + Water ⇌ L-malate | cytosol | 4.2.1.2 | - | -
succinyl-CoA synthetase (ADP-forming) | ATP + Coenzyme A + Succinate ⇌ ADP + hydrogenphosphate + Succinyl-CoA | cytosol | 6.2.1.5 | 883062.5.984_20.peg or 883062.5.985_21.peg | -
succinyl-CoA:enzyme N6-(dihydrolipoyl)lysine S-succinyltransferase, irreversible | dihydrolipoamide + Succinyl-CoA → S-Succinyldihydrolipoamide + Coenzyme A | cytosol | - | 883062.5.745_13.peg | -

Genes: 883062.5.745_13.peg, 883062.8.peg.677, 883062.5.1052_7.peg, 883062.5.1381.peg, 883062.8.peg.1231, 883062.8.peg.1226, 883062.5.984_20.peg, 883062.5.985_21.peg